Phenylalanine, tyrosine and tryptophan biosynthesis in Wolbachia pipientis subsp. Culex pipiens (strain wPip)
Subsystem of Path2Models BMID000000141647, a genome-scale metabolic model of Wolbachia pipientis subsp. Culex pipiens (strain wPip). It holds 7 reactions and 2 genes.
The model assigns no subsystems; reactions are grouped by the KEGG pathway of their KEGG reaction, so a group may be only a fragment of its pathway. Arrows are two-way because the pipeline did not curate directions.

1. L-tyrosine:2-oxoglutarate aminotransferase (MNXR32524_i), EC 2.6.1.1, 2.6.1.5, 2.6.1.57, 2.6.1.9
   2-oxoglutarate + L-tyrosine zwitterion ⇌ 3-(4-hydroxyphenyl)pyruvate + L-glutamate  (intracellular)
   Genes: WPa_0841
   KEGG R00734

2. L-Tyrosine:oxygen oxidoreductase (deaminating) (MNXR14134_i), EC 1.4.3.2
   H(+) + H2O + dioxygen + L-tyrosine zwitterion ⇌ H(+) + NH4(+) + 3-(4-hydroxyphenyl)pyruvate + hydrogen peroxide  (intracellular)
   Genes: WPa_0841
   KEGG R00729

3. L-tyrosine:pyruvate aminotransferase (MNXR18726_i), EC 2.6.1.58
   pyruvate + L-tyrosine zwitterion ⇌ 3-(4-hydroxyphenyl)pyruvate + L-alanine zwitterion  (intracellular)
   Genes: WPa_0841
   KEGG R09254

4. L-phenylalanine:pyruvate aminotransferase (MNXR8072_i), EC 2.6.1.58
   pyruvate + L-phenylalanine ⇌ keto-phenylpyruvate + L-alanine zwitterion  (intracellular)
   Genes: WPa_0841
   KEGG R00692

5. L-Phenylalanine:2-oxoglutarate aminotransferase (MNXR32168_i), EC 2.6.1.1, 2.6.1.24, 2.6.1.42, 2.6.1.5, 2.6.1.57, 2.6.1.58, 2.6.1.60, 2.6.1.7, 2.6.1.9
   2-oxoglutarate + L-phenylalanine ⇌ keto-phenylpyruvate + L-glutamate  (intracellular)
   Genes: WPa_0841 or MetaCyc_GHSW_857_MONOMER
   KEGG R00694

6. L-phenylalanine:NAD+ oxidoreductase (deaminating) (MNXR7121_i), EC 1.4.1.20, 1.4.1.9
   H2O + NAD(+) + L-phenylalanine ⇌ H(+) + NADH(2-) + NH4(+) + keto-phenylpyruvate  (intracellular)
   Genes: WPa_0841
   KEGG R00688

7. L-Phenylalanine:oxygen oxidoreductase (deaminating) (MNXR10200_i), EC 1.4.3.2
   H2O + dioxygen + L-phenylalanine ⇌ NH4(+) + keto-phenylpyruvate + hydrogen peroxide  (intracellular)
   Genes: WPa_0841
   KEGG R00689

Genes: WPa_0841, MetaCyc_GHSW_857_MONOMER